Organism: Alloprevotella tannerae ATCC 51259
Category: Metabolite Pathway / Metabolic
Propagated by homology from SMP0002112

Summary
L-lyxose is a sugar and a monosaccharide containing five carbon atoms and aldehyde group. Wild-type E.coli can't utilize L-lyxose as its source of carbon and energy. In mutated E.coli, it can metabolize l-lyxose through utilization of enzymes of the rhamnose, arabinose and 2,3-diketo-L-gulonate systems. β-L-lyxopyranose enter cell by L-rhamnose-proton symporter, then convert to l-xylulose by L-rhamnose isomerase. L-xylulose is further metabolized to L-xylulose-5-phosphate with energy ATP. Putative L-ribulose-5-phosphate 3-epimerase can convert L-xylulose -5-phosphate to L-ribulose 5-phosphate, and L-ribulose 5-phosphate 4-epimerase can catalyze L-ribulose 5-phosphate to xylulose 5-phosphate for further pentose phosphate.

Pathway: L-Lyxose Degradation (SMP0531646)